Inositol phosphate metabolism in an organism or community that the file does not name
Subsystem of FNED7-bin-5 (celawson87/reverseEcology), a genome-scale metabolic model of an organism or community that the file does not name. It holds 6 reactions and 7 genes.
The model file names no subsystems; reactions are grouped by the subsystem or pathway that their identifiers have in BiGG, VMH, KEGG or MetaCyc, so a group may be only a fragment of its pathway.

- H2O + Inositol 1-phosphate => Phosphate + L-Inositol in the cytosol. 1D myo Inositol 1 phosphate phosphohydrolase (EC 3.1.3.25), encoded by FNED7-bin-5_CDS_1666.
- H2O + Phytate <=> Phosphate + H+ + Inositol 1,2,3,5,6-pentakisphosphate in the cytosol. myo inositol hexakisphosphate 4 phosphohydrolase (EC 3.1.3.26, 3.1.3.62), encoded by FNED7-bin-5_CDS_2230 or FNED7-bin-5_CDS_1739 or FNED7-bin-5_CDS_1180.
- H2O + Inositol 4-phosphate => Phosphate + L-Inositol in the cytosol. 1D myo Inositol 4 phosphate phosphohydrolase (EC 3.1.3.25), encoded by FNED7-bin-5_CDS_1666.
- 2-Inosose => H2O + DKDI in the cytosol. 2,4,6/3,5-Pentahydroxycyclohexanone hydro-lyase (EC 4.2.1.44), encoded by FNED7-bin-5_CDS_2149.
- H2O + DKDI => H+ + 5-Deoxy glucuronic acid in the cytosol. 3D 3 54 Trihydroxycyclohexane 1 2 dione acylhydrolase decyclizing (EC 3.7.1.-, 3.7.1.22), encoded by FNED7-bin-5_CDS_2148.
- 5-Deoxy glucuronic acid <=> DKH in the cytosol. 5 Deoxy glucuranate isomerase (EC 5.3.1.-), encoded by FNED7-bin-5_CDS_2147.

Genes: FNED7-bin-5_CDS_1666, FNED7-bin-5_CDS_2147, FNED7-bin-5_CDS_2230, FNED7-bin-5_CDS_1739, FNED7-bin-5_CDS_1180, FNED7-bin-5_CDS_2149, FNED7-bin-5_CDS_2148